Metabolic pathways - Marivirga arenosa (part 3 of 3)
KEGG pathway marp01100
Organism: Marivirga arenosa (Prokaryotes > Bacteria > Bacteroidota > Marivirga)
Genes are placed on KEGG's reference pathway by orthology. The organism may not use every step.
Only part of this genome's gene assignments is listed here.

[Further reactions]
* L-erythro-4-Hydroxyglutamate <=> L-1-Pyrroline-3-hydroxy-5-carboxylate. L-1-Pyrroline-3-hydroxy-5-carboxylate + NAD+ + 2 H2O <=> L-erythro-4-Hydroxyglutamate + NADH + H+ (R04444, EC 1.2.1.88). Catalysed by 1-pyrroline-5-carboxylate dehydrogenase: pruA.
* L-erythro-4-Hydroxyglutamate <=> L-1-Pyrroline-3-hydroxy-5-carboxylate. L-1-Pyrroline-3-hydroxy-5-carboxylate + NADP+ + 2 H2O <=> L-erythro-4-Hydroxyglutamate + NADPH + H+ (R04445, EC 1.2.1.88). Catalysed by 1-pyrroline-5-carboxylate dehydrogenase: pruA.
* L-erythro-4-Hydroxyglutamate <=> L-4-Hydroxyglutamate semialdehyde. L-erythro-4-Hydroxyglutamate + NADH + H+ <=> L-4-Hydroxyglutamate semialdehyde + NAD+ + H2O (R05051, EC 1.2.1.88). Catalysed by 1-pyrroline-5-carboxylate dehydrogenase: pruA.
* alpha-Aminopropiononitrile <=> Alanine. alpha-Aminopropiononitrile + 2 H2O <=> Alanine + Ammonia (R03542, EC 3.5.5.1). Catalysed by nitrilase: QYS47_04215.
* gamma-Amino-gamma-cyanobutanoate <=> Glutamate. gamma-Amino-gamma-cyanobutanoate + 2 H2O <=> Glutamate + Ammonia (R01887, EC 3.5.5.1). Catalysed by nitrilase: QYS47_04215.
* Acetate <=> Acetyl adenylate. ATP + Acetate <=> Diphosphate + Acetyl adenylate (R00316, EC 6.2.1.1). Catalysed by acetyl-CoA synthetase: acs.
* Acetyl adenylate <=> Acetyl-CoA. Acetyl adenylate + CoA <=> AMP + Acetyl-CoA (R00236, EC 6.2.1.1). Catalysed by acetyl-CoA synthetase: acs.
* (R)-Lactate <=> Methylglyoxal. (R)-Lactate <=> Methylglyoxal + H2O (R09796, EC 4.2.1.130). Catalysed by D-lactate dehydratase / protein deglycase: QYS47_34465.
* Pyruvate <=> Acetyl-CoA. Pyruvate + CoA + NAD+ <=> Acetyl-CoA + CO2 + NADH + H+ (R00209, EC 1.2.1.104). Catalysed by pyruvate dehydrogenase E1 component subunit alpha: pdhA (QYS47_12255); dihydrolipoyl dehydrogenase: lpdA.
* Phosphoenolpyruvate <=> Pyruvate. Nucleoside triphosphate + Pyruvate <=> NDP + Phosphoenolpyruvate (R02320, EC 2.7.1.40). Catalysed by pyruvate kinase: pyk.
* 2-Oxoglutarate <=> Succinyl-CoA. 2-Oxoglutarate + CoA + NAD+ <=> Succinyl-CoA + CO2 + NADH + H+ (R08549, EC 1.2.1.105). Catalysed by dihydrolipoyl dehydrogenase: lpdA.
* 2-Methylpropanoyl-CoA <=> 2-Methylprop-2-enoyl-CoA. 2-Methylpropanoyl-CoA + Acceptor <=> 2-Methylprop-2-enoyl-CoA + Reduced acceptor (R02661, EC 1.3.8.1). Catalysed by butyryl-CoA dehydrogenase: QYS47_12330.
* L-Phenylalanine <=> 2-Phenylacetamide. L-Phenylalanine + Oxygen <=> 2-Phenylacetamide + CO2 (R00698, EC 1.11.1.21). Catalysed by catalase-peroxidase: katG (QYS47_03845), katG (QYS47_23755).
* L-Phenylalanine <=> Phenethylamine. L-Phenylalanine <=> Phenethylamine + CO2 (R00699, EC 4.1.1.28). Catalysed by aromatic-L-amino-acid/L-tryptophan decarboxylase: QYS47_14395.
* Mandelonitrile <=> Prunasin. Prunasin + H2O <=> Mandelonitrile + D-Glucose (R02558, EC 3.2.1.21). Catalysed by beta-glucosidase: QYS47_29725.
* Prunasin <=> Amygdalin. Prunasin + D-Glucose <=> Amygdalin + H2O (R02985, EC 3.2.1.21). Catalysed by beta-glucosidase: QYS47_29725.
* Quercetin <=> Isoquercitrin. Isoquercitrin + H2O <=> Quercetin + beta-D-Glucose (R13065, EC 3.2.1.21). Catalysed by beta-glucosidase: QYS47_29725.
* 4-Coumaryl alcohol <=> p-Hydroxyphenyl lignin (R04007, EC 1.11.1.21). Catalysed by catalase-peroxidase: katG.
* Coniferyl alcohol <=> Guaiacyl lignin (R02596, EC 1.11.1.21). Catalysed by catalase-peroxidase: katG.
* Sinapyl alcohol <=> Syringyl lignin (R03919, EC 1.11.1.21). Catalysed by catalase-peroxidase: katG.
* Itaconate <=> Itaconyl-CoA. ATP + Itaconate + CoA <=> ADP + Orthophosphate + Itaconyl-CoA (R02404, EC 6.2.1.5). Catalysed by succinyl-CoA synthetase alpha subunit: sucD; succinyl-CoA synthetase beta subunit: sucC.
* Glycerone phosphate <=> Methylglyoxal. Glycerone phosphate <=> Methylglyoxal + Orthophosphate (R01016, EC 4.2.3.3). Catalysed by methylglyoxal synthase: QYS47_01490.
* GDP <=> GTP. GTP + Pyruvate <=> GDP + Phosphoenolpyruvate (R00430, EC 2.7.1.40). Catalysed by pyruvate kinase: pyk.
* Guanine <=> GMP. GMP + Diphosphate <=> Guanine + 5-Phospho-alpha-D-ribose 1-diphosphate (R01229, EC 2.4.2.8). Catalysed by hypoxanthine phosphoribosyltransferase: hpt (QYS47_10235).
* Xanthine <=> Xanthosine 5'-phosphate. Xanthosine 5'-phosphate + Diphosphate <=> Xanthine + 5-Phospho-alpha-D-ribose 1-diphosphate (R02142, EC 2.4.2.8). Catalysed by hypoxanthine phosphoribosyltransferase: hpt.
* Xanthosine 5'-phosphate <=> Xanthosine. Xanthosine 5'-phosphate + H2O <=> Xanthosine + Orthophosphate (R02719, EC 3.1.3.5). Catalysed by 5'/3'-nucleotidase: surE.
* Xanthosine <=> Xanthine. Xanthosine + Orthophosphate <=> Xanthine + alpha-D-Ribose 1-phosphate (R02297, EC 2.4.2.1). Catalysed by purine-nucleoside phosphorylase: QYS47_07295.
* dGTP <=> Deoxyguanosine. dGTP + H2O <=> Deoxyguanosine + Triphosphate (R01856, EC 3.1.5.1). Catalysed by dGTPase: QYS47_12700.
* Deoxyguanosine <=> dGMP. dGMP + H2O <=> Deoxyguanosine + Orthophosphate (R01968, EC 3.1.3.5). Catalysed by 5'/3'-nucleotidase: surE.
* Deoxyguanosine <=> Guanine. Deoxyguanosine + Orthophosphate <=> Guanine + 2-Deoxy-D-ribose 1-phosphate (R01969, EC 2.4.2.1). Catalysed by purine-nucleoside phosphorylase: QYS47_07295.
* Tetrahydrofolate <=> 10-Formyltetrahydrofolate. L-Methionyl-tRNA + 10-Formyltetrahydrofolate <=> Tetrahydrofolate + N-Formylmethionyl-tRNA (R03940, EC 2.1.2.9). Catalysed by methionyl-tRNA formyltransferase: fmt (QYS47_20815).
* Tetrahydrofolate <=> 5,10-Methenyltetrahydrofolate. 5'-Phosphoribosylglycinamide + 5,10-Methenyltetrahydrofolate + H2O <=> 5'-Phosphoribosyl-N-formylglycinamide + Tetrahydrofolate (R04326, EC 2.1.2.2). Catalysed by phosphoribosylglycinamide formyltransferase 1: purN.
* Adenosine <=> Adenine. Adenosine + Orthophosphate <=> Adenine + alpha-D-Ribose 1-phosphate (R01561, EC 2.4.2.1). Catalysed by purine-nucleoside phosphorylase: QYS47_07295.
* dATP <=> dADP. dATP + Pyruvate <=> dADP + Phosphoenolpyruvate (R01138, EC 2.7.1.40). Catalysed by pyruvate kinase: pyk.
* dAMP <=> Deoxyadenosine. dAMP + H2O <=> Deoxyadenosine + Orthophosphate (R02088, EC 3.1.3.5). Catalysed by 5'/3'-nucleotidase: surE.
* Deoxyadenosine <=> Adenine. Deoxyadenosine + Orthophosphate <=> Adenine + 2-Deoxy-D-ribose 1-phosphate (R02557, EC 2.4.2.1). Catalysed by purine-nucleoside phosphorylase: QYS47_07295.
* Hypoxanthine <=> Deoxyinosine. Deoxyinosine + Orthophosphate <=> Hypoxanthine + 2-Deoxy-D-ribose 1-phosphate (R02748, EC 2.4.2.1). Catalysed by purine-nucleoside phosphorylase: QYS47_07295.
* IMP <=> Hypoxanthine. IMP + Diphosphate <=> Hypoxanthine + 5-Phospho-alpha-D-ribose 1-diphosphate (R01132, EC 2.4.2.8). Catalysed by hypoxanthine phosphoribosyltransferase: hpt.
* Dimethylallyl diphosphate <=> tRNA containing 6-isopentenyladenosine. Dimethylallyl diphosphate + tRNA adenine <=> Diphosphate + tRNA containing 6-isopentenyladenosine (R01122, EC 2.5.1.75). Catalysed by tRNA dimethylallyltransferase: miaA (QYS47_22920).
* 3-Methyl-2-oxobutanoic acid <=> L-Valine. L-Valine + H2O + NAD+ <=> 3-Methyl-2-oxobutanoic acid + Ammonia + NADH + H+ (R01434, EC 1.4.1.9). Catalysed by leucine dehydrogenase: QYS47_09940.
* (S)-3-Methyl-2-oxopentanoic acid <=> L-Isoleucine. L-Isoleucine + NAD+ + H2O <=> (S)-3-Methyl-2-oxopentanoic acid + Ammonia + NADH + H+ (R02196, EC 1.4.1.9). Catalysed by leucine dehydrogenase: QYS47_09940.
* D-Fructose 1-phosphate <=> Glycerone phosphate. D-Fructose 1-phosphate <=> Glycerone phosphate + D-Glyceraldehyde (R02568, EC 4.1.2.13). Catalysed by fructose-bisphosphate aldolase, class II: fbaA.
* beta-D-Glucose <=> beta-D-Glucose 6-phosphate. Polyphosphate + beta-D-Glucose <=> Polyphosphate + beta-D-Glucose 6-phosphate (R02187, EC 2.7.1.63). Catalysed by polyphosphate glucokinase: QYS47_34395.
* CMP <=> Cytidine. CMP + H2O <=> Cytidine + Orthophosphate (R00511, EC 3.1.3.5). Catalysed by 5'/3'-nucleotidase: surE.
* Cytidine <=> Uridine. Cytidine + H2O <=> Uridine + Ammonia (R01878, EC 3.5.4.5). Catalysed by cytidine deaminase: cdd (QYS47_33930).
* CDP <=> CMP. ATP + CMP <=> ADP + CDP (R00512, EC 2.7.4.25). Catalysed by CMP/dCMP kinase: cmk (QYS47_17685).
* L-Serine <=> Dehydroalanine. L-Serine <=> Dehydroalanine + H2O (R00590, EC 4.3.1.17). Catalysed by L-serine dehydratase: sdaAB, sdaAA.
* L-Serine <=> 5,10-Methylenetetrahydromethanopterin. L-Serine + 5,6,7,8-Tetrahydromethanopterin <=> 5,10-Methylenetetrahydromethanopterin + Glycine + H2O (R09099, EC 2.1.2.1). Catalysed by glycine hydroxymethyltransferase: glyA.
* Uroporphyrinogen I <=> Coproporphyrinogen I. Uroporphyrinogen I <=> Coproporphyrinogen I + 4 CO2 (R04972, EC 4.1.1.37). Catalysed by uroporphyrinogen decarboxylase: hemE.
* Heme <=> Heme O. Heme + H2O + trans,trans-Farnesyl diphosphate <=> Heme O + Diphosphate (R07411, EC 2.5.1.141). Catalysed by heme o synthase: cyoE (QYS47_30415).
* Hydroxyproline <=> L-1-Pyrroline-3-hydroxy-5-carboxylate. Hydroxyproline + NAD+ <=> L-1-Pyrroline-3-hydroxy-5-carboxylate + NADH + H+ (R03291, EC 1.5.1.2). Catalysed by pyrroline-5-carboxylate reductase: proC.
* Hydroxyproline <=> L-1-Pyrroline-3-hydroxy-5-carboxylate. Hydroxyproline + NADP+ <=> L-1-Pyrroline-3-hydroxy-5-carboxylate + NADPH + H+ (R03293, EC 1.5.1.2). Catalysed by pyrroline-5-carboxylate reductase: proC.
* UMP <=> Uridine. UMP + H2O <=> Uridine + Orthophosphate (R00963, EC 3.1.3.5). Catalysed by 5'/3'-nucleotidase: surE.
* UMP <=> Uracil. UMP + Diphosphate <=> Uracil + 5-Phospho-alpha-D-ribose 1-diphosphate (R00966, EC 2.4.2.9). Catalysed by uracil phosphoribosyltransferase: upp (QYS47_10245).
* Thiamin diphosphate <=> Thiamin monophosphate. Thiamin diphosphate + H2O <=> Thiamin monophosphate + Orthophosphate (R00615, EC 3.6.1.-). Catalysed by ribosome biogenesis GTPase / thiamine phosphate phosphatase: rsgA.
* 2-Polyprenyl-6-methoxy-1,4-benzoquinone <=> 2-Polyprenyl-3-methyl-6-methoxy-1,4-benzoquinone. 2-Polyprenyl-6-methoxy-1,4-benzoquinone + S-Adenosyl-L-methionine <=> 2-Polyprenyl-3-methyl-6-methoxy-1,4-benzoquinone + S-Adenosyl-L-homocysteine (R08774). Catalysed by demethylmenaquinone methyltransferase / 2-methoxy-6-polyprenyl-1,4-benzoquinol methylase: ubiE.
* Links Ubiquinol and Ubiquinone. 2 Ubiquinol + Oxygen + 4 H+ <=> 2 Ubiquinone + 2 H2O + 4 H+ (R11325, EC 7.1.1.7). Catalysed by cytochrome bd ubiquinol oxidase subunit II: cydB (QYS47_30905).
* UDP-N-acetylmuramoyl-L-alanyl-gamma-D-glutamyl-meso-2,6-diaminopimelate <=> UDP-N-acetylmuramoyl-L-alanyl-D-glutamyl-6-carboxy-L-lysyl-D-alanyl-D-alanine. ATP + UDP-N-acetylmuramoyl-L-alanyl-gamma-D-glutamyl-meso-2,6-diaminopimelate + D-Alanyl-D-alanine <=> ADP + Orthophosphate + UDP-N-acetylmuramoyl-L-alanyl-D-glutamyl-6-carboxy-L-lysyl-D-alanyl-D-alanine (R04617, EC 6.3.2.10). Catalysed by UDP-N-acetylmuramoyl-tripeptide--D-alanyl-D-alanine ligase: murF (QYS47_29910).
* UDP-N-acetylmuramoyl-L-alanyl-D-glutamyl-6-carboxy-L-lysyl-D-alanyl-D-alanine <=> Undecaprenyl-diphospho-N-acetylmuramoyl-L-alanyl-D-glutamyl-meso-2,6-diaminopimeloyl-D-alanyl-D-alanine. UDP-N-acetylmuramoyl-L-alanyl-D-glutamyl-6-carboxy-L-lysyl-D-alanyl-D-alanine + di-trans,poly-cis-Undecaprenyl phosphate <=> UMP + Undecaprenyl-diphospho-N-acetylmuramoyl-L-alanyl-D-glutamyl-meso-2,6-diaminopimeloyl-D-alanyl-D-alanine (R05630, EC 2.7.8.13). Catalysed by phospho-N-acetylmuramoyl-pentapeptide-transferase: mraY (QYS47_33885).
* Undecaprenyl-diphospho-N-acetylmuramoyl-L-alanyl-D-glutamyl-meso-2,6-diaminopimeloyl-D-alanyl-D-alanine <=> Undecaprenyl-diphospho-N-acetylmuramoyl-(N-acetylglucosamine)-L-alanyl-D-glutamyl-meso-2,6-diaminopimeloyl-D-alanyl-D-alanine. Undecaprenyl-diphospho-N-acetylmuramoyl-L-alanyl-D-glutamyl-meso-2,6-diaminopimeloyl-D-alanyl-D-alanine + UDP-N-acetyl-alpha-D-glucosamine <=> Undecaprenyl-diphospho-N-acetylmuramoyl-(N-acetylglucosamine)-L-alanyl-D-glutamyl-meso-2,6-diaminopimeloyl-D-alanyl-D-alanine + UDP (R05032, EC 2.4.1.227). Catalysed by UDP-N-acetylglucosamine--N-acetylmuramyl-(pentapeptide) pyrophosphoryl-undecaprenol N-acetylglucosamine transferase: murG (QYS47_33870).
* Sucrose <=> D-Glucose + D-Fructose. Sucrose + H2O <=> D-Fructose + D-Glucose (R00801, EC 3.2.1.20). Catalysed by alpha-glucosidase: QYS47_31560.
* alpha,alpha-Trehalose <=> D-Glucose. alpha,alpha-Trehalose + H2O <=> 2 D-Glucose (R00010, EC 3.2.1.28). Catalysed by alpha,alpha-trehalase: treF (QYS47_32850).
* Cellobiose <=> D-Glucose. Cellobiose + H2O <=> 2 D-Glucose (R00306, EC 3.2.1.21). Catalysed by beta-glucosidase: QYS47_29725.
* Cellodextrin <=> Cellobiose. Cellodextrin + (n-2) H2O <=> (n-2) D-Glucose + Cellobiose (R02887, EC 3.2.1.21). Catalysed by beta-glucosidase: QYS47_29725.
* beta-D-Glucoside <=> D-Glucose. beta-D-Glucoside + H2O <=> D-Glucose + ROH (R03527, EC 3.2.1.21). Catalysed by beta-glucosidase: QYS47_29725.
* 3-Indoleacetonitrile <=> Indole-3-acetate. 3-Indoleacetonitrile + 2 H2O <=> Indole-3-acetate + Ammonia (R03093, EC 3.5.5.1). Catalysed by nitrilase: QYS47_04215.
* L-Formylkynurenine <=> Formylanthranilate. L-Formylkynurenine + H2O <=> Formylanthranilate + L-Alanine (R03936, EC 3.7.1.3). Catalysed by kynureninase: kynU.
* Anthranilate <=> L-Kynurenine. L-Kynurenine + H2O <=> Anthranilate + L-Alanine (R00987, EC 3.7.1.3). Catalysed by kynureninase: kynU.
* 3-Hydroxyanthranilate <=> Cinnavalininate. 2 3-Hydroxyanthranilate + 4 Oxygen <=> Cinnavalininate + 2 Superoxide + 2 Hydrogen peroxide + 2 H+ (R02670, EC 1.11.1.21). Catalysed by catalase-peroxidase: katG.
* Nicotinate D-ribonucleotide <=> Nicotinate D-ribonucleoside. Nicotinate D-ribonucleotide + H2O <=> Nicotinate D-ribonucleoside + Orthophosphate (R03346, EC 3.1.3.5). Catalysed by 5'/3'-nucleotidase: surE.
* Nicotinate D-ribonucleoside <=> Nicotinate. Nicotinate D-ribonucleoside + Orthophosphate <=> Nicotinate + alpha-D-Ribose 1-phosphate + H+ (R02295, EC 2.4.2.1). Catalysed by purine-nucleoside phosphorylase: QYS47_07295.
* dGDP <=> dGTP. dGTP + Pyruvate <=> dGDP + Phosphoenolpyruvate (R01858, EC 2.7.1.40). Catalysed by pyruvate kinase: pyk.
* dGDP <=> dGMP. ATP + dGMP <=> ADP + dGDP (R02090, EC 2.7.4.8). Catalysed by guanylate kinase: gmk.
* dCDP <=> dCMP. ATP + dCMP <=> ADP + dCDP (R01665, EC 2.7.4.25). Catalysed by CMP/dCMP kinase: cmk.
* 4-Methyl-2-oxopentanoate <=> L-Leucine. L-Leucine + H2O + NAD+ <=> 4-Methyl-2-oxopentanoate + Ammonia + NADH + H+ (R01088, EC 1.4.1.9). Catalysed by leucine dehydrogenase: QYS47_09940.
* L-Alanine <=> D-Alanine (R00401, EC 5.1.1.1). Catalysed by alanine racemase: alr (QYS47_17410), alr (QYS47_25415).
* N(omega)-Hydroxyarginine <=> Nitric oxide. 2 N(omega)-Hydroxyarginine + Reduced flavodoxin + 2 Oxygen <=> 2 L-Citrulline + 2 Nitric oxide + Oxidized flavodoxin + 2 H2O (R11713, EC 1.14.14.47). Catalysed by nitric-oxide synthase, bacterial: QYS47_21465.
* L-Arginine <=> N(omega)-Hydroxyarginine. 2 L-Arginine + 2 Reduced flavodoxin + 2 Oxygen <=> 2 N(omega)-Hydroxyarginine + 2 Oxidized flavodoxin + 2 H2O (R11712, EC 1.14.14.47). Catalysed by nitric-oxide synthase, bacterial: QYS47_21465.
* L-Citrulline <=> L-Arginine. 2 L-Arginine + 3 Reduced flavodoxin + 4 Oxygen <=> 2 L-Citrulline + 2 Nitric oxide + 3 Oxidized flavodoxin + 4 H2O (R11711, EC 1.14.14.47). Catalysed by nitric-oxide synthase, bacterial: QYS47_21465.
* Indole <=> L-Tryptophan. L-Serine + Indole <=> L-Tryptophan + H2O (R00674, EC 4.2.1.20). Catalysed by tryptophan synthase alpha chain: trpA.
* Thymidine <=> dTMP. dTMP + H2O <=> Thymidine + Orthophosphate (R01569, EC 3.1.3.5). Catalysed by 5'/3'-nucleotidase: surE.
* 7,8-Diaminononanoate <=> 8-Amino-7-(carboxyamino)nonanoate. 7,8-Diaminononanoate + CO2 <=> 8-Amino-7-(carboxyamino)nonanoate (R12933, EC 6.3.3.3). Catalysed by dethiobiotin synthetase: bioD.
* Starch <=> Dextrin. Starch <=> Dextrin + Maltose (R02112, EC 3.2.1.1). Catalysed by alpha-amylase: QYS47_31575.
* Maltodextrin <=> Maltose. Maltodextrin + H2O <=> Maltose (R11262, EC 3.2.1.1). Catalysed by alpha-amylase: QYS47_31575.
* Maltose <=> D-Glucose. Maltose + H2O <=> 2 D-Glucose (R00028, EC 3.2.1.20). Catalysed by alpha-glucosidase: QYS47_31560.
* O-Acetyl-L-serine <=> S-Sulfo-L-cysteine. O-Acetyl-L-serine + Thiosulfate <=> S-Sulfo-L-cysteine + Acetate (R03132, EC 2.5.1.144). Catalysed by S-sulfo-L-cysteine synthase (O-acetyl-L-serine-dependent): cysM (QYS47_21870).
* Naringenin <=> Naringenin 7-O-beta-D-glucoside. Naringenin 7-O-beta-D-glucoside + H2O <=> Naringenin + beta-D-Glucose (R13081, EC 3.2.1.21). Catalysed by beta-glucosidase: QYS47_29725.
* (S)-4-Hydroxymandelonitrile <=> Dhurrin. Dhurrin + H2O <=> (S)-4-Hydroxymandelonitrile + beta-D-Glucose (R10035, EC 3.2.1.21). Catalysed by beta-glucosidase: QYS47_29725.
* Propanoate <=> Propanoyl-CoA. ATP + Propanoate + CoA <=> AMP + Diphosphate + Propanoyl-CoA (R00925, EC 6.2.1.1, 6.2.1.17). Catalysed by acetyl-CoA synthetase: acs; propionyl-CoA synthetase: QYS47_30390.
* D-Tagatose 6-phosphate <=> D-Tagatose 1,6-bisphosphate. D-Tagatose 6-phosphate + ATP <=> D-Tagatose 1,6-bisphosphate + ADP (R03236, EC 2.7.1.11). Catalysed by 6-phosphofructokinase 1: pfkA.
* D-Tagatose 6-phosphate <=> D-Tagatose 1,6-bisphosphate. CTP + D-Tagatose 6-phosphate <=> CDP + D-Tagatose 1,6-bisphosphate (R03237, EC 2.7.1.11). Catalysed by 6-phosphofructokinase 1: pfkA.
* D-Tagatose 6-phosphate <=> D-Tagatose 1,6-bisphosphate. UTP + D-Tagatose 6-phosphate <=> UDP + D-Tagatose 1,6-bisphosphate (R03238, EC 2.7.1.11). Catalysed by 6-phosphofructokinase 1: pfkA.
* D-Tagatose 6-phosphate <=> D-Tagatose 1,6-bisphosphate. ITP + D-Tagatose 6-phosphate <=> IDP + D-Tagatose 1,6-bisphosphate (R03239, EC 2.7.1.11). Catalysed by 6-phosphofructokinase 1: pfkA.
* L-Glutamate 5-semialdehyde <=> L-Glutamate. L-Glutamate 5-semialdehyde + NAD+ + H2O <=> L-Glutamate + NADH + H+ (R00245, EC 1.2.1.88). Catalysed by 1-pyrroline-5-carboxylate dehydrogenase: pruA.
* 3'-Phosphoadenylyl sulfate <=> Adenylyl sulfate. 3'-Phosphoadenylyl sulfate + H2O <=> Adenylyl sulfate + Orthophosphate (R00508, EC 3.1.3.7). Catalysed by 3'(2'), 5'-bisphosphate nucleotidase: cysQ (QYS47_28440).
* sn-Glycerol 3-phosphate <=> Glycerol. ATP + Glycerol <=> ADP + sn-Glycerol 3-phosphate (R00847, EC 2.7.1.30). Catalysed by glycerol kinase: glpK (QYS47_21350).
* N-Acetyl-D-glucosamine 6-phosphate <=> N-Acetylmuramic acid 6-phosphate. (R)-Lactate + N-Acetyl-D-glucosamine 6-phosphate <=> N-Acetylmuramic acid 6-phosphate + H2O (R08555, EC 4.2.1.126). Catalysed by N-acetylmuramic acid 6-phosphate etherase: murQ (QYS47_15535).
* D-Glucose 6-phosphate <=> D-Fructose 6-phosphate (R00771, EC 5.3.1.9). Catalysed by glucose-6-phosphate isomerase: pgi.
* Peptide <=> L-Proline. Peptide + H2O <=> L-Proline + Peptide (R00135, EC 3.4.11.5). Catalysed by proline iminopeptidase: QYS47_34290.
* Nitrile <=> Ammonia. Nitrile + 2 H2O <=> Carboxylate + Ammonia (R00540, EC 3.5.5.1). Catalysed by nitrilase: QYS47_04215.
* L-Asparagine <=> L-Aspartate. ATP + L-Aspartate + L-Glutamine + H2O <=> AMP + Diphosphate + L-Asparagine + L-Glutamate (R00578, EC 6.3.5.4). Catalysed by asparagine synthase (glutamine-hydrolysing): asnB (QYS47_28710), asnB (QYS47_29965).
* ITP <=> IDP. ITP + H2O <=> IDP + Orthophosphate (R00719, EC 3.6.1.73). Catalysed by inosine/xanthosine triphosphatase: yjjX (QYS47_03840).
* Deoxycytidine <=> dCMP. dCMP + H2O <=> Deoxycytidine + Orthophosphate (R01664, EC 3.1.3.5). Catalysed by 5'/3'-nucleotidase: surE.
* O-Acetyl-L-homoserine <=> L-Homoserine. Acetyl-CoA + L-Homoserine <=> CoA + O-Acetyl-L-homoserine (R01776, EC 2.3.1.31). Catalysed by homoserine O-acetyltransferase/O-succinyltransferase: metX.
* Nicotinamide-beta-riboside <=> Nicotinamide. Nicotinamide-beta-riboside + Orthophosphate <=> Nicotinamide + alpha-D-Ribose 1-phosphate (R02294, EC 2.4.2.1). Catalysed by purine-nucleoside phosphorylase: QYS47_07295.
* Nicotinamide-beta-riboside <=> Nicotinamide D-ribonucleotide. Nicotinamide D-ribonucleotide + H2O <=> Nicotinamide-beta-riboside + Orthophosphate (R02323, EC 3.1.3.5). Catalysed by 5'/3'-nucleotidase: surE.
* Nicotinamide D-ribonucleotide <=> NAD+. ATP + Nicotinamide D-ribonucleotide <=> Diphosphate + NAD+ (R00137, EC 2.7.7.18). Catalysed by nicotinate-nucleotide adenylyltransferase: nadD.
* Deoxycytidine <=> Deoxyuridine. Deoxycytidine + H2O <=> Deoxyuridine + Ammonia (R02485, EC 3.5.4.5). Catalysed by cytidine deaminase: cdd.
* Deoxyuridine <=> dUMP. dUMP + H2O <=> Deoxyuridine + Orthophosphate (R02102, EC 3.1.3.5). Catalysed by 5'/3'-nucleotidase: surE.
* Deoxyuridine <=> Uracil. Deoxyuridine + Orthophosphate <=> Uracil + 2-Deoxy-D-ribose 1-phosphate (R02484, EC 2.4.2.1). Catalysed by purine-nucleoside phosphorylase: QYS47_07295.
* beta-D-Fructose 6-phosphate <=> alpha-D-Glucose 6-phosphate. alpha-D-Glucose 6-phosphate <=> beta-D-Fructose 6-phosphate (R02740, EC 5.3.1.9). Catalysed by glucose-6-phosphate isomerase: pgi.
* 2-Deoxy-D-ribose 5-phosphate <=> D-Glyceraldehyde 3-phosphate. 2-Deoxy-D-ribose 5-phosphate <=> D-Glyceraldehyde 3-phosphate + Acetaldehyde (R01066, EC 4.1.2.4). Catalysed by deoxyribose-phosphate aldolase: deoC (QYS47_19470).
* UDP-N-acetylmuramoyl-L-alanine <=> UDP-N-acetylmuramoyl-L-alanyl-D-glutamate. ATP + UDP-N-acetylmuramoyl-L-alanine + D-Glutamate <=> ADP + Orthophosphate + UDP-N-acetylmuramoyl-L-alanyl-D-glutamate (R02783, EC 6.3.2.9). Catalysed by UDP-N-acetylmuramoylalanine--D-glutamate ligase: murD (QYS47_33880).
* UDP-N-acetylmuramoyl-L-alanyl-gamma-D-glutamyl-L-lysine <=> UDPMurNAc(oyl-L-Ala-D-gamma-Glu-L-Lys-D-Ala-D-Ala). ATP + UDP-N-acetylmuramoyl-L-alanyl-gamma-D-glutamyl-L-lysine + D-Alanyl-D-alanine <=> ADP + Orthophosphate + UDPMurNAc(oyl-L-Ala-D-gamma-Glu-L-Lys-D-Ala-D-Ala) (R04573, EC 6.3.2.10). Catalysed by UDP-N-acetylmuramoyl-tripeptide--D-alanyl-D-alanine ligase: murF.
* UDPMurNAc(oyl-L-Ala-D-gamma-Glu-L-Lys-D-Ala-D-Ala) <=> MurAc(oyl-L-Ala-D-gamma-Glu-L-Lys-D-Ala-D-Ala)-diphospho-undecaprenol. UDPMurNAc(oyl-L-Ala-D-gamma-Glu-L-Lys-D-Ala-D-Ala) + di-trans,poly-cis-Undecaprenyl phosphate <=> UMP + MurAc(oyl-L-Ala-D-gamma-Glu-L-Lys-D-Ala-D-Ala)-diphospho-undecaprenol (R05629, EC 2.7.8.13). Catalysed by phospho-N-acetylmuramoyl-pentapeptide-transferase: mraY.
* MurAc(oyl-L-Ala-D-gamma-Glu-L-Lys-D-Ala-D-Ala)-diphospho-undecaprenol <=> Undecaprenyl-diphospho-N-acetylmuramoyl-(N-acetylglucosamine)-L-alanyl-gamma-D-glutamyl-L-lysyl-D-alanyl-D-alanine. MurAc(oyl-L-Ala-D-gamma-Glu-L-Lys-D-Ala-D-Ala)-diphospho-undecaprenol + UDP-N-acetyl-alpha-D-glucosamine <=> Undecaprenyl-diphospho-N-acetylmuramoyl-(N-acetylglucosamine)-L-alanyl-gamma-D-glutamyl-L-lysyl-D-alanyl-D-alanine + UDP (R05662, EC 2.4.1.227). Catalysed by UDP-N-acetylglucosamine--N-acetylmuramyl-(pentapeptide) pyrophosphoryl-undecaprenol N-acetylglucosamine transferase: murG.
* 3'-AMP <=> Adenosine. 3'-AMP + H2O <=> Adenosine + Orthophosphate (R01562, EC 3.1.3.6). Catalysed by 5'/3'-nucleotidase: surE.
* 3'-UMP <=> Uridine. 3'-UMP + H2O <=> Uridine + Orthophosphate (R01877, EC 3.1.3.6). Catalysed by 5'/3'-nucleotidase: surE.
* Carbamate <=> Carbamoyl phosphate. ATP + Carbamate <=> ADP + Carbamoyl phosphate (R01395, EC 6.3.5.5). Catalysed by carbamoyl-phosphate synthase large subunit: carB; carbamoyl-phosphate synthase small subunit: carA.
* D-Allose 6-phosphate <=> D-Allulose 6-phosphate (R09030, EC 5.3.1.6). Catalysed by ribose 5-phosphate isomerase B: rpiB.
* Glutaminyl-tRNA <=> L-Glutamine. ATP + L-Glutamine + tRNA(Gln) <=> AMP + Diphosphate + Glutaminyl-tRNA (R03652, EC 6.1.1.18). Catalysed by glutaminyl-tRNA synthetase: QYS47_27255.
* Glutaminyl-tRNA <=> L-Glutamyl-tRNA(Gln). Glutaminyl-tRNA + L-Glutamate + Orthophosphate + ADP <=> L-Glutamyl-tRNA(Gln) + L-Glutamine + ATP + H2O (R03905, EC 6.3.5.7). Catalysed by aspartyl-tRNA(Asn)/glutamyl-tRNA(Gln) amidotransferase subunit A: gatA (QYS47_20105); aspartyl-tRNA(Asn)/glutamyl-tRNA(Gln) amidotransferase subunit B: gatB (QYS47_08560); aspartyl-tRNA(Asn)/glutamyl-tRNA(Gln) amidotransferase subunit C: gatC (QYS47_20785).
* 3'-CMP <=> Cytidine. 3'-CMP + H2O <=> Cytidine + Orthophosphate (R02370, EC 3.1.3.6). Catalysed by 5'/3'-nucleotidase: surE.
* 2-Methylbut-2-enoyl-CoA <=> (S)-2-Methylbutanoyl-CoA. (S)-2-Methylbutanoyl-CoA + Acceptor <=> 2-Methylbut-2-enoyl-CoA + Reduced acceptor (R03172, EC 1.3.8.1). Catalysed by butyryl-CoA dehydrogenase: QYS47_12330.
* 5-Hydroxykynurenamine <=> 5-Hydroxykynurenine. 5-Hydroxykynurenamine + CO2 <=> 5-Hydroxykynurenine (R04909, EC 4.1.1.28). Catalysed by aromatic-L-amino-acid/L-tryptophan decarboxylase: QYS47_14395.
* Selenohomocysteine <=> L-Selenomethionine. Selenohomocysteine + 5-Methyltetrahydropteroyltri-L-glutamate <=> L-Selenomethionine + Tetrahydropteroyltri-L-glutamate (R09365, EC 2.1.1.13). Catalysed by 5-methyltetrahydrofolate--homocysteine methyltransferase: metH.
* L-Selenomethionine <=> Selenomethionyl-tRNA(Met). ATP + L-Selenomethionine + tRNA(Met) <=> AMP + Diphosphate + Selenomethionyl-tRNA(Met) (R04773, EC 6.1.1.10). Catalysed by methionyl-tRNA synthetase: metG (QYS47_22100).
* Guanosine 3'-phosphate <=> Guanosine. Guanosine 3'-phosphate + H2O <=> Guanosine + Orthophosphate (R02148, EC 3.1.3.6). Catalysed by 5'/3'-nucleotidase: surE.
* cis-2-Chloro-4-carboxymethylenebut-2-en-1,4-olide <=> 2-Chloromaleylacetate. cis-2-Chloro-4-carboxymethylenebut-2-en-1,4-olide + H2O <=> 2-Chloromaleylacetate (R05511, EC 3.1.1.45). Catalysed by carboxymethylenebutenolidase: QYS47_32410.
* 4-Fluoromuconolactone <=> 2-Maleylacetate. 4-Fluoromuconolactone + H2O <=> 2-Maleylacetate + Hydrofluoric acid (R08121, EC 3.1.1.45). Catalysed by carboxymethylenebutenolidase: QYS47_32410.
* Linamarin <=> Acetone cyanohydrin. Linamarin + H2O <=> Acetone cyanohydrin + beta-D-Glucose (R10040, EC 3.2.1.21). Catalysed by beta-glucosidase: QYS47_29725.
* Daidzin <=> Daidzein. Daidzin + H2O <=> Daidzein + beta-D-Glucose (R13051, EC 3.2.1.21). Catalysed by beta-glucosidase: QYS47_29725.
* Acyl-[acyl-carrier protein] + Malonyl-[acyl-carrier protein] <=> 3-Oxoacyl-[acyl-carrier protein] + CO2 + Acyl-carrier protein (R02768, EC 2.3.1.179). Catalysed by 3-oxoacyl-[acyl-carrier-protein] synthase II: fabF.

[Other genes on the map]
* atpB (QYS47_14775): F-type H+-transporting ATPase subunit a [K02108]
* atpE (QYS47_14780): F-type H+-transporting ATPase subunit c [K02110]
* atpA (QYS47_14795): F-type H+/Na+-transporting ATPase subunit alpha [K02111; EC 7.1.2.2, 7.2.2.1]
* atpD (QYS47_10990): F-type H+/Na+-transporting ATPase subunit beta [K02112; EC 7.1.2.2, 7.2.2.1]
* atpH (QYS47_14790): F-type H+-transporting ATPase subunit delta [K02113]
* atpC (QYS47_10995): F-type H+-transporting ATPase subunit epsilon [K02114]
* atpG (QYS47_14805): F-type H+-transporting ATPase subunit gamma [K02115]
* QYS47_28605: hypothetical protein [K02276; EC 7.1.1.9]
* pbpC (QYS47_34715): penicillin-binding protein 1C [K05367; EC 2.4.99.28]
* mrdA (QYS47_12440): penicillin-binding protein 2 [K05515; EC 3.4.16.4]
* crtD (QYS47_10505): diapolycopene oxygenase [K10210; EC 1.14.99.44]

[Modules complete in this genome]
* Tryptophan biosynthesis, chorismate => tryptophan (M00023)
* Histidine biosynthesis, PRPP => histidine (M00026)
* De novo purine biosynthesis, PRPP + glutamine => IMP (M00048)
* Adenine ribonucleotide biosynthesis, IMP => ADP,ATP (M00049)
* CMP-KDO biosynthesis, ribulose-5P => CMP-KDO (M00063)
* ADP-LDmanHep biosynthesis, sedoheptulose-7P => ADP-LDmanHep (M00064)
* Histidine degradation, histidine => N-formiminoglutamate => glutamate (M00045)
* Citrate cycle, first carbon oxidation, oxaloacetate => 2-oxoglutarate (M00010)
* Citrate cycle, second carbon oxidation, 2-oxoglutarate => oxaloacetate (M00011)
* Glyoxylate cycle (M00012)
* Glycolysis, core module involving three-carbon compounds (M00002)
* Gluconeogenesis, oxaloacetate => fructose-6P (M00003)
* Glycolysis (Embden-Meyerhof pathway), glucose => pyruvate (M00001)
* Pentose phosphate pathway, non-oxidative phase, fructose-6P => ribose-5P (M00007)
* Proline biosynthesis, glutamate => proline (M00015)
* Coenzyme A biosynthesis, pantothenate => CoA (M00120)
* Heme biosynthesis, plants and bacteria, glutamate => heme (M00121)
* Biotin biosynthesis, pimeloyl-ACP/CoA => biotin (M00123)
* Cytochrome c oxidase, prokaryotes (M00155)
* Glycine cleavage system (M00621)
* F-type ATPase, prokaryotes and chloroplasts (M00157)
* Fatty acid biosynthesis, elongation (M00083)
* Phosphatidylethanolamine (PE) biosynthesis, PA => PS => PE (M00093)
* dTDP-L-Rha biosynthesis, Glc-1P => dTDP-L-Rha (M00793)
* Lipoic acid biosynthesis, plants and bacteria, octanoyl-ACP => dihydrolipoyl-E2/H (M00881)
* Proline metabolism (M00972)
* UDP-ManNAc3NAcA biosynthesis, UDP-GlcNAc => UDP-ManNAc3NAcA (M01035)
* GDP-Man biosynthesis, Fru-6P => GDP-Man (M01000)
